Path2Models BMID000000142181: Propanoate metabolism
Organism: Ilumatobacter coccineum YM16-304
15 reactions and 27 genes.
The model assigns no subsystems; reactions are grouped by the KEGG pathway of their KEGG reaction, so a group may be only a fragment of its pathway. Arrows are two-way because the pipeline did not curate directions.

1. Acetyl-CoA:acetyl-CoA C-acetyltransferase, EC 2.3.1.16, 2.3.1.9
   CoA + acetoacetyl-CoA(4-) ⇌ 2 acetyl-CoA(4-)  (intracellular)
   Genes: YM304_01800 or YM304_10530 or YM304_12210 or YM304_13480 or YM304_15410 or YM304_32270 or YM304_37130

2. 3-Oxopropanoate:NAD+ oxidoreductase (decarboxylating, CoA-acetylating), EC 1.2.1.-, 1.2.1.18, 1.2.1.27
   CoA + 3-oxopropanoate + NAD(+) ⇌ NADH(2-) + CO(2) + acetyl-CoA(4-)  (intracellular)
   Genes: YM304_14040

3. 3-Oxopropanoate:NADP+ oxidoreductase (decarboxylating, CoA-acetylating), EC 1.2.1.-, 1.2.1.18
   CO(2) + acetyl-CoA(4-) + NADPH ⇌ CoA + 3-oxopropanoate + NADP(+)  (intracellular)
   Genes: YM304_14040

4. beta-alanine:2-oxoglutarate aminotransferase, EC 2.6.1.19, 2.6.1.55
   3-oxopropanoate + L-glutamate ⇌ beta-alanine zwitterion + 2-oxoglutarate  (intracellular)
   Genes: YM304_02020 or YM304_14010

5. L-Alanine:3-oxopropanoate aminotransferase, EC 2.6.1.18
   3-oxopropanoate + L-alanine zwitterion ⇌ beta-alanine zwitterion + pyruvate  (intracellular)
   Genes: YM304_02020 or YM304_14010

6. 3-oxopropanoate:NADP+ oxidoreductase (CoA-malonylating), EC 1.2.1.-, 1.2.1.18, 1.2.1.75
   H(+) + malonyl-CoA(5-) + NADPH ⇌ CoA + 3-oxopropanoate + NADP(+)  (intracellular)
   Genes: YM304_14040

7. Acetyl-CoA:carbon-dioxide ligase (ADP-forming), EC 6.4.1.2
   H(+) + malonyl-CoA(5-) + ADP + phosphate ⇌ acetyl-CoA(4-) + ATP + bicarbonate  (intracellular)
   Genes: YM304_28760

8. (S)-Methylmalonate semialdehyde:NAD+ oxidoreductase (CoA-propanoylating), EC 1.2.1.27
   CoA + NAD(+) + (S)-methylmalonate semialdehyde ⇌ NADH(2-) + CO(2) + propionyl-CoA(4-)  (intracellular)
   Genes: YM304_14040

9. 3-Oxopropanoate:NAD+ oxidoreductase (decarboxylating, CoA-acetylating), EC 1.2.1.18
   H(+) + NADH(2-) + (R)-methylmalonyl-CoA(5-) ⇌ CoA + NAD(+) + (S)-methylmalonate semialdehyde  (intracellular)
   Genes: YM304_14040

10. Propionyladenylate:CoA propionyltransferase, EC 6.2.1.1, 6.2.1.17
   H(+) + AMP + propionyl-CoA(4-) ⇌ CoA + propanoyl-AMP(1-)  (intracellular)
   Genes: YM304_17010 or YM304_35460

11. ATP:propanoate adenylyltransferase, EC 2.8.3.1, 6.2.1.1, 6.2.1.17
   H(+) + ATP + propionate ⇌ diphosphate(3-) + propanoyl-AMP(1-)  (intracellular)
   Genes: YM304_17010 or YM304_35460

12. 3-Hydroxypropionyl-CoA hydro-lyase, EC 4.2.1.116, 4.2.1.17
   H2O + acryloyl-CoA(4-) ⇌ 3-hydroxypropanoyl-CoA(4-)  (intracellular)
   Genes: YM304_00960 or YM304_09570 or YM304_11240 or YM304_12250 or YM304_17110 or YM304_22660 or YM304_30720 or YM304_33510 or YM304_36910

13. Succinate:CoA ligase (ADP-forming), EC 6.2.1.4, 6.2.1.5
   ADP + phosphate + succinyl-CoA(5-) ⇌ CoA + succinate(2-) + ATP  (intracellular)
   Genes: YM304_36090 or YM304_36100

14. Succinate:CoA ligase (GDP-forming), EC 6.2.1.4
   H(+) + CoA + succinate(2-) + GTP ⇌ GDP(2-) + phosphate + succinyl-CoA(5-)  (intracellular)
   Genes: YM304_36090 or YM304_36100

15. (R)-Methylmalonyl-CoA CoA-carbonylmutase, EC 5.4.99.2
   succinyl-CoA(5-) ⇌ (R)-methylmalonyl-CoA(5-)  (intracellular)
   Genes: YM304_16690 or YM304_28970 or YM304_36110

Genes: YM304_36090, YM304_36100, YM304_01800, YM304_10530, YM304_12210, YM304_13480, YM304_15410, YM304_32270, YM304_37130, YM304_16690, YM304_28970, YM304_36110, YM304_14040, YM304_00960, YM304_09570, YM304_11240, YM304_12250, YM304_17110, YM304_22660, YM304_30720, YM304_33510, YM304_36910, YM304_02020, YM304_14010, YM304_17010, YM304_35460, YM304_28760